# Biosynthesis of cofactors - Synechococcus sp. NIES-970 (part 1 of 2)
KEGG pathway synn01240
Organism: Synechococcus sp. NIES-970 (Prokaryotes > Bacteria > Cyanobacteriota > Picosynechococcus)
The steps and any description are KEGG's general ones. This genome's genes are matched to them by orthology.
Only part of this genome's gene assignments is listed here.
Class: Pathway map

Heme biosynthesis, plants and bacteria, glutamate => heme (module M00121, complete in this genome):
Step 1: L-Glutamate => L-Glutamyl-tRNA(Glu). tRNA(Glu) + L-Glutamate + ATP <=> L-Glutamyl-tRNA(Glu) + Diphosphate + AMP (R05578, EC 6.1.1.17). Catalysed by glutamyl-tRNA synthetase: gltX (NIES970_15380).
Step 2: L-Glutamyl-tRNA(Glu) => (S)-4-Amino-5-oxopentanoate. L-Glutamyl-tRNA(Glu) + NADPH + H+ <=> (S)-4-Amino-5-oxopentanoate + tRNA(Glu) + NADP+ (R04109, EC 1.2.1.70). Catalysed by glutamyl-tRNA reductase: hemA (NIES970_01150).
Step 3: (S)-4-Amino-5-oxopentanoate => 5-Aminolevulinate. 5-Aminolevulinate <=> (S)-4-Amino-5-oxopentanoate (R02272, EC 5.4.3.8). Catalysed by glutamate-1-semialdehyde 2,1-aminomutase: hemL (NIES970_23450).
Step 4: 5-Aminolevulinate => Porphobilinogen. 2 5-Aminolevulinate <=> Porphobilinogen + 2 H2O (R00036, EC 4.2.1.24). Catalysed by porphobilinogen synthase: hemB (NIES970_04820), hemB-II (NIES970_28140).
Step 5: Porphobilinogen => Hydroxymethylbilane. 4 Porphobilinogen + H2O <=> Hydroxymethylbilane + 4 Ammonia (R00084, EC 2.5.1.61). Catalysed by hydroxymethylbilane synthase: hemC (NIES970_25460).
Step 6: Hydroxymethylbilane => Uroporphyrinogen III. Hydroxymethylbilane <=> Uroporphyrinogen III + H2O (R03165, EC 4.2.1.75). Catalysed by uroporphyrinogen III methyltransferase / synthase: cysG_hemD (NIES970_12820).
Step 7: Uroporphyrinogen III => Coproporphyrinogen III. Uroporphyrinogen III <=> Coproporphyrinogen III + 4 CO2 (R03197, EC 4.1.1.37). Catalysed by uroporphyrinogen decarboxylase: hemE (NIES970_07030).
Step 8: Coproporphyrinogen III => Protoporphyrinogen IX. Coproporphyrinogen III + Oxygen <=> Protoporphyrinogen IX + 2 CO2 + 2 H2O (R03220, EC 1.3.3.3). Catalysed by coproporphyrinogen III oxidase: hemF (NIES970_18110). Alternatively: Coproporphyrinogen III + 2 S-Adenosyl-L-methionine <=> Protoporphyrinogen IX + 2 CO2 + 2 L-Methionine + 2 5'-Deoxyadenosine (R06895, EC 1.3.98.3). Catalysed by oxygen-independent coproporphyrinogen III oxidase: hemN_2 (NIES970_02150).
Step 9: Protoporphyrinogen IX => Protoporphyrin. Protoporphyrinogen IX + 3 Acceptor <=> Protoporphyrin + 3 Reduced acceptor (R12605, EC 1.3.99.-). Catalysed by protoporphyrinogen IX oxidase: NIES970_25830.
Step 10: Protoporphyrin => Heme. Protoporphyrin + Fe2+ <=> Heme + 2 H+ (R00310, EC 4.98.1.1). Catalysed by protoporphyrin/coproporphyrin ferrochelatase: hemH (NIES970_02350).

Tocopherol/tocotorienol biosynthesis, homogentisate + phytyl/geranylgeranyl-PP => tocopherol/tocotorienol (module M00112, complete in this genome):
Step 1: Phytyl diphosphate + Homogentisate => 2-Methyl-6-phytylquinol. Phytyl diphosphate + Homogentisate <=> 2-Methyl-6-phytylquinol + Diphosphate + CO2 (R07500, EC 2.5.1.115). Catalysed by homogentisate phytyltransferase / homogentisate geranylgeranyltransferase: hggT (NIES970_03360).
Step 2: 2-Methyl-6-phytylquinol => 2,3-Dimethyl-5-phytylquinol. 2-Methyl-6-phytylquinol + S-Adenosyl-L-methionine <=> 2,3-Dimethyl-5-phytylquinol + S-Adenosyl-L-homocysteine (R07501, EC 2.1.1.295). Catalysed by MPBQ/MSBQ methyltransferase: NIES970_25240, NIES970_28030.
Step 3: 2,3-Dimethyl-5-phytylquinol <=> gamma-Tocopherol (R07502, EC 5.5.1.24). Catalysed by tocopherol cyclase: NIES970_00320.
Step 4: gamma-Tocopherol => alpha-Tocopherol. S-Adenosyl-L-methionine + gamma-Tocopherol <=> S-Adenosyl-L-homocysteine + alpha-Tocopherol (R07236, EC 2.1.1.95). Catalysed by tocopherol O-methyltransferase: NIES970_17770.
Step 5: From the product of step 1: 2-Methyl-6-phytylquinol <=> delta-Tocopherol (R07503, EC 5.5.1.24). Catalysed by tocopherol cyclase: NIES970_00320.
Step 6: delta-Tocopherol => beta-Tocopherol. delta-Tocopherol + S-Adenosyl-L-methionine <=> beta-Tocopherol + S-Adenosyl-L-homocysteine (R07504, EC 2.1.1.95). Catalysed by tocopherol O-methyltransferase: NIES970_17770.
Step 7: From the substrate of step 1: Geranylgeranyl diphosphate + Homogentisate => 6-Geranylgeranyl-2-methylbenzene-1,4-diol. Geranylgeranyl diphosphate + Homogentisate <=> Diphosphate + 6-Geranylgeranyl-2-methylbenzene-1,4-diol + CO2 (R10708, EC 2.5.1.116). Catalysed by homogentisate phytyltransferase / homogentisate geranylgeranyltransferase: hggT.
Step 8: 6-Geranylgeranyl-2-methylbenzene-1,4-diol => 6-Geranylgeranyl-2,3-dimethylbenzene-1,4-diol. S-Adenosyl-L-methionine + 6-Geranylgeranyl-2-methylbenzene-1,4-diol <=> S-Adenosyl-L-homocysteine + 6-Geranylgeranyl-2,3-dimethylbenzene-1,4-diol (R10710, EC 2.1.1.295). Catalysed by MPBQ/MSBQ methyltransferase: NIES970_25240, NIES970_28030.
Step 9: 6-Geranylgeranyl-2,3-dimethylbenzene-1,4-diol => gamma-Tocotrienol. gamma-Tocotrienol <=> 6-Geranylgeranyl-2,3-dimethylbenzene-1,4-diol (R10624, EC 5.5.1.24). Catalysed by tocopherol cyclase: NIES970_00320.
Step 10: gamma-Tocotrienol => alpha-Tocotrienol. S-Adenosyl-L-methionine + gamma-Tocotrienol <=> S-Adenosyl-L-homocysteine + alpha-Tocotrienol (R10491, EC 2.1.1.95). Catalysed by tocopherol O-methyltransferase: NIES970_17770.
Step 11: From the product of step 7: 6-Geranylgeranyl-2-methylbenzene-1,4-diol => delta-Tocotrienol. delta-Tocotrienol <=> 6-Geranylgeranyl-2-methylbenzene-1,4-diol (R10623, EC 5.5.1.24). Catalysed by tocopherol cyclase: NIES970_00320.
Step 12: delta-Tocotrienol => beta-Tocotrienol. S-Adenosyl-L-methionine + delta-Tocotrienol <=> S-Adenosyl-L-homocysteine + beta-Tocotrienol (R10492, EC 2.1.1.95). Catalysed by tocopherol O-methyltransferase: NIES970_17770.

Pyrimidine ribonucleotide biosynthesis, UMP => UDP/UTP,CDP/CTP (module M00052, complete in this genome):
Step 1: UMP <=> UDP. ATP + UMP <=> ADP + UDP (R00158, EC 2.7.4.22). Catalysed by uridylate kinase: pyrH (NIES970_11060).
Step 2: UDP <=> UTP. ATP + UDP <=> ADP + UTP (R00156, EC 2.7.4.6). Catalysed by nucleoside-diphosphate kinase: ndk (NIES970_06930).
Step 3: UTP => CTP. ATP + UTP + Ammonia <=> ADP + Orthophosphate + CTP (R00571, EC 6.3.4.2). Catalysed by CTP synthase: pyrG (NIES970_17170). Alternatively: ATP + UTP + L-Glutamine + H2O <=> ADP + Orthophosphate + CTP + L-Glutamate (R00573, EC 6.3.4.2). Catalysed by CTP synthase: pyrG.
Step 4: CTP <=> CDP. ATP + CDP <=> ADP + CTP (R00570, EC 2.7.4.6). Catalysed by nucleoside-diphosphate kinase: ndk.

NAD biosynthesis, aspartate => quinolinate => NAD (module M00115, complete in this genome):
Step 1: L-Aspartate => Iminoaspartate. L-Aspartate + Oxygen <=> Iminoaspartate + Hydrogen peroxide (R00481, EC 1.4.3.16). Catalysed by L-aspartate oxidase: nadB (NIES970_09860).
Step 2: Iminoaspartate => Quinolinate. Quinolinate + 2 H2O + Orthophosphate <=> Iminoaspartate + Glycerone phosphate (R04292, EC 2.5.1.72). Catalysed by quinolinate synthase: nadA (NIES970_18710).
Step 3: Quinolinate => Nicotinate D-ribonucleotide. Nicotinate D-ribonucleotide + Diphosphate + CO2 <=> Quinolinate + 5-Phospho-alpha-D-ribose 1-diphosphate (R03348, EC 2.4.2.19). Catalysed by nicotinate-nucleotide pyrophosphorylase (carboxylating): nadC (NIES970_12580).
Step 4: Nicotinate D-ribonucleotide => Deamino-NAD+. ATP + Nicotinate D-ribonucleotide <=> Diphosphate + Deamino-NAD+ (R03005, EC 2.7.7.18). Catalysed by nicotinate-nucleotide adenylyltransferase: nadD (NIES970_11820).
Step 5: Deamino-NAD+ => NAD+. ATP + Deamino-NAD+ + L-Glutamine + H2O <=> AMP + Diphosphate + NAD+ + L-Glutamate (R00257, EC 6.3.5.1). Catalysed by NAD+ synthase (glutamine-hydrolysing): nadE (NIES970_17510).

Molybdenum cofactor biosynthesis, GTP => molybdenum cofactor (module M00880, complete in this genome):
Step 1: GTP => (8S)-3',8-Cyclo-7,8-dihydroguanosine 5'-triphosphate. GTP + S-Adenosyl-L-methionine + Reduced acceptor <=> (8S)-3',8-Cyclo-7,8-dihydroguanosine 5'-triphosphate + 5'-Deoxyadenosine + L-Methionine + Acceptor (R09394, EC 4.1.99.22). Catalysed by GTP 3',8-cyclase: moaA (NIES970_14500).
Step 2: (8S)-3',8-Cyclo-7,8-dihydroguanosine 5'-triphosphate => Precursor Z. (8S)-3',8-Cyclo-7,8-dihydroguanosine 5'-triphosphate + H2O <=> Precursor Z + Diphosphate (R11372, EC 4.6.1.17). Catalysed by cyclic pyranopterin monophosphate synthase: moaC (NIES970_21530).
Step 3: Precursor Z => Molybdopterin. Precursor Z + 2 Thiocarboxy-[sulfur-carrier protein] <=> Molybdopterin + 2 Sulfur-carrier protein (R09395, EC 2.8.1.12). Catalysed by molybdopterin synthase catalytic subunit: moaE (NIES970_21750).
Step 4: Molybdopterin => Adenylated molybdopterin. ATP + Molybdopterin <=> Diphosphate + Adenylated molybdopterin (R09726, EC 2.7.7.75). Catalysed by molybdopterin adenylyltransferase: moaB (NIES970_13450).
Step 5: Adenylated molybdopterin => Molybdoenzyme molybdenum cofactor. Adenylated molybdopterin + Molybdate <=> Molybdoenzyme molybdenum cofactor + AMP + H2O (R09735, EC 2.10.1.1). Catalysed by molybdopterin molybdotransferase: moeA (NIES970_07620).

Biotin biosynthesis, BioU pathway, pimeloyl-ACP/CoA => biotin (module M00950, complete in this genome):
Step 1: Pimeloyl-[acyl-carrier protein] => 8-Amino-7-oxononanoate. Pimeloyl-[acyl-carrier protein] + L-Alanine <=> 8-Amino-7-oxononanoate + Acyl-carrier protein + CO2 (R10124, EC 2.3.1.47). Catalysed by 8-amino-7-oxononanoate synthase: bioF (NIES970_14930).
Step 2: New starting compound: Pimeloyl-CoA => 8-Amino-7-oxononanoate. Pimeloyl-CoA + L-Alanine <=> 8-Amino-7-oxononanoate + CoA + CO2 (R03210, EC 2.3.1.47). Catalysed by 8-amino-7-oxononanoate synthase: bioF.
Step 3: 8-Amino-7-oxononanoate => 8-Amino-7-(carboxyamino)nonanoate. 8-Amino-7-oxononanoate + Protein lysine + CO2 <=> 8-Amino-7-(carboxyamino)nonanoate + [Protein]-(S)-2-amino-6-oxohexanoate (R12935, EC 2.6.1.121). Catalysed by 8-amino-7-oxononanoate carboxylating dehydrogenase: NIES970_23540.
Step 4: 8-Amino-7-(carboxyamino)nonanoate => Dethiobiotin. 8-Amino-7-(carboxyamino)nonanoate + ATP <=> Dethiobiotin + ADP + Orthophosphate (R12934, EC 6.3.3.3). Catalysed by dethiobiotin synthetase: bioD (NIES970_04200).
Step 5: Dethiobiotin => Biotin. Dethiobiotin + Sulfur donor + 2 S-Adenosyl-L-methionine + 2 e- + 2 H+ <=> Biotin + 2 L-Methionine + 2 5'-Deoxyadenosine (R01078, EC 2.8.1.6). Catalysed by biotin synthase: bioB (NIES970_08690).

Adenine ribonucleotide biosynthesis, IMP => ADP,ATP (module M00049, complete in this genome):
Step 1: IMP => N6-(1,2-Dicarboxyethyl)-AMP. GTP + IMP + L-Aspartate <=> GDP + Orthophosphate + N6-(1,2-Dicarboxyethyl)-AMP (R01135, EC 6.3.4.4). Catalysed by adenylosuccinate synthase: purA (NIES970_11860).
Step 2: N6-(1,2-Dicarboxyethyl)-AMP => AMP. N6-(1,2-Dicarboxyethyl)-AMP <=> Fumarate + AMP (R01083, EC 4.3.2.2). Catalysed by adenylosuccinate lyase: purB (NIES970_25120).
Step 3: AMP => ADP. ATP + AMP <=> 2 ADP (R00127, EC 2.7.4.3). Catalysed by adenylate kinase: adk (NIES970_09350).
Step 4: ADP => ATP. ATP + NDP <=> ADP + Nucleoside triphosphate (R00331, EC 2.7.4.6). Catalysed by nucleoside-diphosphate kinase: ndk.

Lipoic acid biosynthesis, plants and bacteria, octanoyl-ACP => dihydrolipoyl-E2/H (module M00881, complete in this genome):
Step 1: Octanoyl-[acp] => [Lipoyl-carrier protein E2]-N6-octanoyl-L-lysine. Octanoyl-[acp] + Lipoyl-carrier protein E2 <=> [Lipoyl-carrier protein E2]-N6-octanoyl-L-lysine + Acyl-carrier protein (R12427, EC 2.3.1.181). Catalysed by lipoyl(octanoyl) transferase: lipB (NIES970_08650).
Step 2: [Lipoyl-carrier protein E2]-N6-octanoyl-L-lysine => Enzyme N6-(dihydrolipoyl)lysine. [Lipoyl-carrier protein E2]-N6-octanoyl-L-lysine + [Fe-S] cluster scaffold protein carrying a [4Fe-4S]2+ cluster + 2 S-Adenosyl-L-methionine + 2 Reduced [2Fe-2S] ferredoxin + 8 H+ <=> Enzyme N6-(dihydrolipoyl)lysine + [Fe-S] cluster scaffold protein + 2 Hydrogen sulfide + 4 Fe2+ + 2 L-Methionine + 2 5'-Deoxyadenosine + 2 Oxidized [2Fe-2S] ferredoxin (R12423, EC 2.8.1.8). Catalysed by lipoyl synthase: lipA_1 (NIES970_08280), lipA_2 (NIES970_08460), lipA_3 (NIES970_18270).
Step 3: From the substrate of step 1: Octanoyl-[acp] => [Glycine cleavage system H]-N6-octanoyl-L-lysine. Octanoyl-[acp] + Glycine cleavage system H <=> [Glycine cleavage system H]-N6-octanoyl-L-lysine + Acyl-carrier protein (R12428, EC 2.3.1.181). Catalysed by lipoyl(octanoyl) transferase: lipB.
Step 4: [Glycine cleavage system H]-N6-octanoyl-L-lysine => Dihydrolipoylprotein. [Glycine cleavage system H]-N6-octanoyl-L-lysine + [Fe-S] cluster scaffold protein carrying a [4Fe-4S]2+ cluster + 2 S-Adenosyl-L-methionine + 2 Reduced [2Fe-2S] ferredoxin + 8 H+ <=> Dihydrolipoylprotein + [Fe-S] cluster scaffold protein + 2 Hydrogen sulfide + 4 Fe2+ + 2 L-Methionine + 2 5'-Deoxyadenosine + 2 Oxidized [2Fe-2S] ferredoxin (R12424, EC 2.8.1.8). Catalysed by lipoyl synthase: lipA_1, lipA_2, lipA_3.

Phylloquinone biosynthesis, chorismate (+ phytyl-PP) => phylloquinol (module M00932, partly present):
Step 1: Chorismate <=> Isochorismate (R01717, EC 5.4.4.2). Catalysed by menaquinone-specific isochorismate synthase: menF (NIES970_12390).
Step 2: Isochorismate => 2-Succinyl-5-enolpyruvyl-6-hydroxy-3-cyclohexene-1-carboxylate. Isochorismate + 2-Oxoglutarate <=> 2-Succinyl-5-enolpyruvyl-6-hydroxy-3-cyclohexene-1-carboxylate + CO2 (R08165, EC 2.2.1.9). Catalysed by 2-succinyl-5-enolpyruvyl-6-hydroxy-3-cyclohexene-1-carboxylate synthase: menD (NIES970_22540).
Step 3: 2-Succinyl-5-enolpyruvyl-6-hydroxy-3-cyclohexene-1-carboxylate => (1R,6R)-6-Hydroxy-2-succinylcyclohexa-2,4-diene-1-carboxylate. Reaction R08166.
Step 4: (1R,6R)-6-Hydroxy-2-succinylcyclohexa-2,4-diene-1-carboxylate => 2-Succinylbenzoate. 2-Succinylbenzoate + H2O <=> (1R,6R)-6-Hydroxy-2-succinylcyclohexa-2,4-diene-1-carboxylate (R04031, EC 4.2.1.113). Catalysed by o-succinylbenzoate synthase: menC (NIES970_06220).
Step 5: 2-Succinylbenzoate => 2-Succinylbenzoyl-CoA. ATP + 2-Succinylbenzoate + CoA <=> AMP + Diphosphate + 2-Succinylbenzoyl-CoA (R04030, EC 6.2.1.26). Catalysed by o-succinylbenzoate---CoA ligase: menE (NIES970_10930).
Step 6: 2-Succinylbenzoyl-CoA => 1,4-Dihydroxy-2-naphthoyl-CoA. 2-Succinylbenzoyl-CoA <=> 1,4-Dihydroxy-2-naphthoyl-CoA + H2O (R07263, EC 4.1.3.36). Catalysed by naphthoate synthase: menB (NIES970_11610).
Step 7: 1,4-Dihydroxy-2-naphthoyl-CoA => 1,4-Dihydroxy-2-naphthoate. 1,4-Dihydroxy-2-naphthoyl-CoA + H2O <=> 1,4-Dihydroxy-2-naphthoate + CoA (R07262, EC 3.1.2.28). Catalysed by 1,4-dihydroxy-2-naphthoyl-CoA hydrolase: NIES970_14900.
Step 8: 1,4-Dihydroxy-2-naphthoate => 2-Carboxy-1,4-naphthoquinone. Reaction R12254.
Step 9: 2-Carboxy-1,4-naphthoquinone + Phytyl diphosphate => 2-Phytyl-1,4-naphthoquinone. Phytyl diphosphate + 2-Carboxy-1,4-naphthoquinone <=> 2-Phytyl-1,4-naphthoquinone + Diphosphate + CO2 (R12255, EC 2.5.1.130). Catalysed by 2-carboxy-1,4-naphthoquinone phytyltransferase: menA (NIES970_18560).
Step 10: 2-Phytyl-1,4-naphthoquinone => Demethylphylloquinol. 2-Phytyl-1,4-naphthoquinone + NADPH + H+ <=> Demethylphylloquinol + NADP+ (R11061, EC 1.6.5.12). Catalysed by demethylphylloquinone reductase: ndbB (NIES970_15700).
Step 11: Demethylphylloquinol => Phylloquinol. Demethylphylloquinol + S-Adenosyl-L-methionine <=> Phylloquinol + S-Adenosyl-L-homocysteine (R04994, EC 2.1.1.329). Catalysed by demethylphylloquinol methyltransferase: menG (NIES970_14450).

Riboflavin biosynthesis, plants and bacteria, GTP => riboflavin/FMN/FAD (module M00125, partly present):
Step 1: GTP => 2,5-Diamino-6-(5-phospho-D-ribosylamino)pyrimidin-4(3H)-one. GTP + 4 H2O <=> Formate + 2,5-Diamino-6-(5-phospho-D-ribosylamino)pyrimidin-4(3H)-one + 2 Orthophosphate (R00425, EC 3.5.4.25). Catalysed by 3,4-dihydroxy 2-butanone 4-phosphate synthase / GTP cyclohydrolase II: ribAB (NIES970_09930).
Step 2: 2,5-Diamino-6-(5-phospho-D-ribosylamino)pyrimidin-4(3H)-one => 5-Amino-6-(5'-phosphoribosylamino)uracil. 2,5-Diamino-6-(5-phospho-D-ribosylamino)pyrimidin-4(3H)-one + H2O <=> 5-Amino-6-(5'-phosphoribosylamino)uracil + Ammonia (R03459, EC 3.5.4.26). Catalysed by diaminohydroxyphosphoribosylaminopyrimidine deaminase / 5-amino-6-(5-phosphoribosylamino)uracil reductase: ribD (NIES970_16950).
Step 3: 5-Amino-6-(5'-phosphoribosylamino)uracil => 5-Amino-6-(5'-phospho-D-ribitylamino)uracil. 5-Amino-6-(5'-phospho-D-ribitylamino)uracil + NADP+ <=> 5-Amino-6-(5'-phosphoribosylamino)uracil + NADPH + H+ (R03458, EC 1.1.1.193). Catalysed by diaminohydroxyphosphoribosylaminopyrimidine deaminase / 5-amino-6-(5-phosphoribosylamino)uracil reductase: ribD.
Step 4: 5-Amino-6-(5'-phospho-D-ribitylamino)uracil => 5-Amino-6-(1-D-ribitylamino)uracil. Reaction R07280.
Step 5: New starting compound: D-Ribulose 5-phosphate => L-3,4-Dihydroxybutan-2-one 4-phosphate. D-Ribulose 5-phosphate <=> L-3,4-Dihydroxybutan-2-one 4-phosphate + Formate (R07281, EC 4.1.99.12). Catalysed by 3,4-dihydroxy 2-butanone 4-phosphate synthase / GTP cyclohydrolase II: ribAB.
Step 6: 5-Amino-6-(1-D-ribitylamino)uracil + L-3,4-Dihydroxybutan-2-one 4-phosphate => 6,7-Dimethyl-8-(D-ribityl)lumazine. 5-Amino-6-(1-D-ribitylamino)uracil + L-3,4-Dihydroxybutan-2-one 4-phosphate <=> 6,7-Dimethyl-8-(D-ribityl)lumazine + 2 H2O + Orthophosphate (R04457, EC 2.5.1.78). Catalysed by 6,7-dimethyl-8-ribityllumazine synthase: ribH (NIES970_01880).
Step 7: 6,7-Dimethyl-8-(D-ribityl)lumazine => Riboflavin. 2 6,7-Dimethyl-8-(D-ribityl)lumazine <=> Riboflavin + 5-Amino-6-(1-D-ribitylamino)uracil (R00066, EC 2.5.1.9). Catalysed by riboflavin synthase: ribE (NIES970_21250).
Step 8: Riboflavin => FMN. ATP + Riboflavin <=> ADP + FMN (R00549, EC 2.7.1.26). Catalysed by riboflavin kinase / FMN adenylyltransferase: ribF (NIES970_24650).
Step 9: FMN => FAD. ATP + FMN <=> Diphosphate + FAD (R00161, EC 2.7.7.2). Catalysed by riboflavin kinase / FMN adenylyltransferase: ribF.

Pimeloyl-ACP biosynthesis, BioC-BioH pathway, malonyl-ACP => pimeloyl-ACP (module M00572, partly present):
Step 1: Malonyl-[acyl-carrier protein] => Malonyl-[acp] methyl ester. Reaction R09543.
Step 2: Malonyl-[acp] methyl ester => 3-Ketoglutaryl-[acp] methyl ester. Malonyl-[acp] methyl ester + Malonyl-[acyl-carrier protein] <=> 3-Ketoglutaryl-[acp] methyl ester + CO2 + Acyl-carrier protein (R10115, EC 2.3.1.179). Catalysed by 3-oxoacyl-[acyl-carrier-protein] synthase II: fabF (NIES970_09590), fabB (NIES970_12380).
Step 3: 3-Ketoglutaryl-[acp] methyl ester => 3-Hydroxyglutaryl-[acp] methyl ester. 3-Ketoglutaryl-[acp] methyl ester + NADPH + H+ <=> 3-Hydroxyglutaryl-[acp] methyl ester + NADP+ (R10116, EC 1.1.1.100). Catalysed by 3-oxoacyl-[acyl-carrier protein] reductase: fabG (NIES970_05350).
Step 4: 3-Hydroxyglutaryl-[acp] methyl ester => Enoylglutaryl-[acp] methyl ester. 3-Hydroxyglutaryl-[acp] methyl ester <=> Enoylglutaryl-[acp] methyl ester + H2O (R10117, EC 4.2.1.59). Catalysed by 3-hydroxyacyl-[acyl-carrier-protein] dehydratase: fabZ (NIES970_27060).
Step 5: Enoylglutaryl-[acp] methyl ester => Glutaryl-[acp] methyl ester. Enoylglutaryl-[acp] methyl ester + NADPH + H+ <=> Glutaryl-[acp] methyl ester + NADP+ (R10118, EC 1.3.1.10). Catalysed by enoyl-[acyl-carrier protein] reductase I: envM (NIES970_16360).
Step 6: Glutaryl-[acp] methyl ester => 3-Ketopimeloyl-[acp] methyl ester. Glutaryl-[acp] methyl ester + Malonyl-[acyl-carrier protein] <=> 3-Ketopimeloyl-[acp] methyl ester + CO2 + Acyl-carrier protein (R10119, EC 2.3.1.179). Catalysed by 3-oxoacyl-[acyl-carrier-protein] synthase II: fabF, fabB.
Step 7: 3-Ketopimeloyl-[acp] methyl ester => 3-Hydroxypimeloyl-[acp] methyl ester. 3-Ketopimeloyl-[acp] methyl ester + NADPH + H+ <=> 3-Hydroxypimeloyl-[acp] methyl ester + NADP+ (R10120, EC 1.1.1.100). Catalysed by 3-oxoacyl-[acyl-carrier protein] reductase: fabG.
